Path2Models BMID000000142300: One carbon pool by folate
Organism: Chlamydia trachomatis A/7249
21 reactions and 8 genes.
The model assigns no subsystems; reactions are grouped by the KEGG pathway of their KEGG reaction, so a group may be only a fragment of its pathway. Arrows are two-way because the pipeline did not curate directions.

reaction | equation | compartment | EC | gene rule | PMID
5,10-Methylenetetrahydrofolate:glycine hydroxymethyltransferase | (6R)-5,10-methylenetetrahydrofolate + H2O + glycine ⇌ L-serine + (6S)-5,6,7,8-tetrahydrofolate | intracellular | 2.1.2.1 | A7249_00463 or MetaCyc_GJU4_458_MONOMER | -
5,6,7,8-tetrahydrofolate:NAD+ oxidoreductase | H(+) + NADH(2-) + dihydrofolate(2-) ⇌ (6S)-5,6,7,8-tetrahydrofolate + NAD(+) | intracellular | 1.5.1.3 | A7249_00655 | -
dihydrofolate:NAD+ oxidoreductase | H(+) + NADH(2-) + folate ⇌ dihydrofolate(2-) + NAD(+) | intracellular | 1.5.1.3 | A7249_00655 | -
5,6,7,8-tetrahydrofolate:NADP+ oxidoreductase | H(+) + dihydrofolate(2-) + NADPH ⇌ NADP(+) + (6S)-5,6,7,8-tetrahydrofolate | intracellular | 1.5.1.3 | A7249_00655 or MetaCyc_GJU4_645_MONOMER | -
dihydrofolate:NADP+ oxidoreductase | H(+) + NADPH + folate ⇌ dihydrofolate(2-) + NADP(+) | intracellular | 1.5.1.3 | A7249_00655 | -
5,10-Methylenetetrahydrofolate:dUMP C-methyltransferase | (6R)-5,10-methylenetetrahydrofolate + dUMP ⇌ dTMP + dihydrofolate(2-) | intracellular | 2.1.1.45 | MetaCyc_GJU4_645_MONOMER | -
5,10-methylenetetrahydrofolate:NADP+ oxidoreductase | (6R)-5,10-methylenetetrahydrofolate + NADP(+) ⇌ (6R)-5,10-methenyltetrahydrofolate + NADPH | intracellular | 1.5.1.5 | A7249_00082 or MetaCyc_GJU4_82_MONOMER | -
5,10-Methenyltetrahydrofolate 5-hydrolase (decyclizing) | H2O + (6R)-5,10-methenyltetrahydrofolate ⇌ H(+) + 10-formyltetrahydrofolate(2-) | intracellular | 3.5.4.9, 6.3.4.3 | A7249_00082 or MetaCyc_GJU4_82_MONOMER | -
10-Formyltetrahydrofolate:L-methionyl-tRNA N-formyltransferase | (6S)-5,6,7,8-tetrahydrofolate + N-formylmethionyl-tRNA(fMet) ⇌ 10-formyltetrahydrofolate(2-) + Met-tRNA(Met) | intracellular | 2.1.2.9 | A7249_00569 | -
10-Formyltetrahydrofolate amidohydrolase | H2O + 10-formyltetrahydrofolate(2-) ⇌ H(+) + formate + (6S)-5,6,7,8-tetrahydrofolate | intracellular | 3.5.1.10 | - | -
Formate:tetrahydrofolate ligase (ADP-forming) | ATP + formate + (6S)-5,6,7,8-tetrahydrofolate ⇌ 10-formyltetrahydrofolate(2-) + ADP + phosphate | intracellular | 3.5.4.9, 6.3.4.3 | - | -
5,6,7,8-tetrahydrofolate:NAD+ oxidoreductase | 2 H(+) + 2 NADH(2-) + folate ⇌ (6S)-5,6,7,8-tetrahydrofolate + 2 NAD(+) | intracellular | 1.5.1.3 | A7249_00655 | -
5,10-methylenetetrahydrofolate:NAD+ oxidoreductase | (6R)-5,10-methylenetetrahydrofolate + NAD(+) ⇌ NADH(2-) + (6R)-5,10-methenyltetrahydrofolate | intracellular | 1.5.1.15, 1.5.1.5 | A7249_00082 or MetaCyc_GJU4_82_MONOMER | -
5-Formyltetrahydrofolate cyclo-ligase (ADP-forming) | H(+) + ATP + 5-Formyltetrahydrofolate ⇌ H(+) + (6R)-5,10-methenyltetrahydrofolate + ADP + phosphate | intracellular | 6.3.3.2 | A7249_00694 | -
5-methyltetrahydrofolate:NAD+ oxidoreductase | H(+) + NADH(2-) + (6R)-5,10-methylenetetrahydrofolate ⇌ 5-methyltetrahydrofolate(2-) + NAD(+) | intracellular | 1.5.1.20 | - | -
Trimethylsulfonium:tetrahydrofolate N-methyltransferase | H(+) + 5-methyltetrahydrofolate(2-) + dimethyl sulfide ⇌ trimethylsulfonium + (6S)-5,6,7,8-tetrahydrofolate | intracellular | 2.1.1.19 | - | -
5,6,7,8-tetrahydrofolate:NADP+ oxidoreductase | 2 H(+) + 2 NADPH + folate ⇌ 2 NADP(+) + (6S)-5,6,7,8-tetrahydrofolate | intracellular | 1.5.1.3 | A7249_00655 | -
5,10-Methylenetetrahydrofolate:D-alanine 2-hydroxymethyltransferase | D-alanine zwitterion + (6R)-5,10-methylenetetrahydrofolate + H2O ⇌ 2-methylserine zwitterion + (6S)-5,6,7,8-tetrahydrofolate | intracellular | 2.1.2.7 | A7249_00463 | -
S-aminomethyldihydrolipoylprotein:(6S)-tetrahydrofolate aminomethyltransferase (ammonia-forming) | NH4(+) + dihydrolipoylprotein + (6R)-5,10-methylenetetrahydrofolate ⇌ (6S)-5,6,7,8-tetrahydrofolate + S(8)-aminomethyldihydrolipoylprotein | intracellular | 2.1.2.10 | A7249_00463 | -
5-Methyltetrahydrofolate:L-homocysteine S-methyltransferase | L-methionine zwitterion + (6S)-5,6,7,8-tetrahydrofolate ⇌ homocysteine zwitterion + 5-methyltetrahydrofolate(2-) | intracellular | 2.1.1.13, 2.1.1.14 | - | -
5-methyltetrahydrofolate:ferredoxin oxidoreductase | 2 H(+) + 2 reduced ferredoxin + (6R)-5,10-methylenetetrahydrofolate ⇌ 2 oxidized ferredoxin + 5-methyltetrahydrofolate(2-) | intracellular | 1.5.7.1 | - | -